Path2Models BMID000000141016: beta-Alanine metabolism
Organism: Thermodesulfobacterium sp. (strain OPB45)
3 reactions and 4 genes.
The model assigns no subsystems; reactions are grouped by the KEGG pathway of their KEGG reaction, so a group may be only a fragment of its pathway. Arrows are two-way because the pipeline did not curate directions.

reaction | equation | compartment | EC | gene rule | PMID
S-adenosylmethioninamine:spermidine 3-aminopropyltransferase | H(+) + 5'-S-methyl-5'-thioadenosine + spermine(4+) ⇌ spermidine(3+) + S-adenosylmethioninaminium | intracellular | 2.5.1.16, 2.5.1.22 | TOPB45_0231 or TOPB45_0740 | -
(R)-Pantoate:beta-alanine ligase (AMP-forming) | H(+) + diphosphate(3-) + AMP + (R)-pantothenate ⇌ beta-alanine zwitterion + ATP + (R)-pantoate | intracellular | 6.3.2.1 | TOPB45_0205 | -
L-aspartate 1-carboxy-lyase (beta-alanine-forming) | H(+) + L-aspartate(1-) ⇌ CO(2) + beta-alanine zwitterion | intracellular | 4.1.1.11, 4.1.1.15 | TOPB45_0204 | -